Nostoc-punctiforme (paromita98/RECONSTRUCTION-OF-GENOME-SCALE-METABOLIC-MODEL): coenzyme B/coenzyme M regeneration I (methanophenazine-dependent)
Organism: Nostoc punctiforme
3 reactions and 1 gene.

1. Coenzyme B:coenzyme M:methanophenazine oxidoreductase, EC 1.8.98.1
   H+ + CoM-S-S-CoB + Dihydromethanophenazine => CoM + HTP + Methanophenazine  (cytosol)

2. Coenzyme B:coenzyme M:methanophenazine oxidoreductase (chemiosmosis), EC 1.8.98.1
   3 H+ [cytosol] + CoM-S-S-CoB [cytosol] + Dihydromethanophenazine [cytosol] <=> CoM [cytosol] + HTP [cytosol] + Methanophenazine [cytosol] + 2 H+ [extracellular space]

3. Hydrogen:Coenzyme F420 oxidoreductase, EC 1.12.98.1
   Coenzyme F420 + H2 => Reduced coenzyme F420  (cytosol)
   Genes: NC_010628_1_6642181_6641105